One subsystem of KG9_re.fbamodel (YunliEricHsieh/IMIC), a genome-scale metabolic model of an organism or community that the file does not name: 16 reactions and 17 genes.
The model file names no subsystems; reactions are grouped by the subsystem or pathway that their identifiers have in BiGG, VMH, KEGG or MetaCyc, so a group may be only a fragment of its pathway.

1. ATP:oxaloacetate carboxy-lyase (transphosphorylating;phosphoenolpyruvate-forming), EC 4.1.1.49
   ATP + Oxaloacetate → ADP + CO2 + Phosphoenolpyruvate  (cytosol)
   Genes: gene-HLX52_02580

2. ATP:pyruvate 2-O-phosphotransferase, EC 2.7.1.40
   ADP + Phosphoenolpyruvate + H+ → ATP + Pyruvate  (cytosol)
   Genes: gene-HLX52_07510

3. pyruvate:thiamin diphosphate acetaldehydetransferase (decarboxylating), EC 1.2.4.1, 2.2.1.6, 4.1.1.1
   Pyruvate + TPP + H+ → CO2 + 2-Hydroxyethyl-ThPP  (cytosol)
   Genes: gene-HLX52_01610

4. 2-(alpha-Hydroxyethyl)thiamine diphosphate:lipoamide, EC 1.2.4.1
   Lipoamide + 2-Hydroxyethyl-ThPP → TPP + S-Acetyldihydrolipoamide  (cytosol)
   Genes: gene-HLX52_01610

5. 2-phospho-D-glycerate hydro-lyase (phosphoenolpyruvate-forming), EC 4.2.1.11
   2-Phospho-D-glycerate ⇌ H2O + Phosphoenolpyruvate  (cytosol)
   Genes: gene-HLX52_06820

6. beta-D-Glucose 6-phosphate ketol-isomerase, EC 5.3.1.9
   beta-D-Glucose 6-phosphate ⇌ D-fructose-6-phosphate  (cytosol)
   Genes: gene-HLX52_00855

7. D-glucose-6-phosphate aldose-ketose-isomerase, EC 5.3.1.9
   D-glucose-6-phosphate ⇌ D-fructose-6-phosphate  (cytosol)
   Genes: gene-HLX52_00855

8. 2-Phospho-D-glycerate 2,3-phosphomutase, EC 5.4.2.1, 5.4.2.11, 5.4.2.12
   2-Phospho-D-glycerate ⇌ 3-Phosphoglycerate  (cytosol)
   Genes: gene-HLX52_02785

9. ATP:3-phospho-D-glycerate 1-phosphotransferase, EC 2.7.2.3
   ATP + 3-Phosphoglycerate ⇌ ADP + 1,3-Bisphospho-D-glycerate  (cytosol)
   Genes: gene-HLX52_10450

10. D-Glyceraldehyde-3-phosphate:NAD+ oxidoreductase(phosphorylating), EC 1.2.1.59, 1.2.1.12
   NAD + Phosphate + Glyceraldehyde3-phosphate ⇌ NADH + H+ + 1,3-Bisphospho-D-glycerate  (cytosol)
   Genes: gene-HLX52_10825

11. D-Glyceraldehyde-3-phosphate:NADP+ oxidoreductase(phosphorylating), EC 1.2.1.59, 1.2.1.13
   NADPH + H+ + 1,3-Bisphospho-D-glycerate → NADP + Phosphate + Glyceraldehyde3-phosphate  (cytosol)
   Genes: gene-HLX52_07525

12. D-glyceraldehyde-3-phosphate aldose-ketose-isomerase, EC 5.3.1.1
   Glyceraldehyde3-phosphate ⇌ Glycerone-phosphate  (cytosol)
   Genes: gene-HLX52_05775

13. Ethanol:NAD+ oxidoreductase, EC 1.1.1.71, 1.1.1.1
   NAD + Ethanol ⇌ NADH + H+ + Acetaldehyde  (cytosol)
   Genes: gene-HLX52_08200 and gene-HLX52_06700 and gene-HLX52_08960 and gene-HLX52_08045

14. Acetaldehyde:NAD+ oxidoreductase, EC 1.2.1.3, 1.2.1.5
   H2O + NAD + Acetaldehyde → NADH + Acetate + 2 H+  (cytosol)
   Genes: gene-HLX52_11470

15. Acetate:CoA ligase (AMP-forming), EC 6.2.1.1
   ATP + CoA + Acetate → PPi + AMP + Acetyl-CoA + H+  (cytosol)
   Genes: gene-HLX52_11400

16. alpha-D-Glucose 1-phosphate 1,6-phosphomutase, EC 5.4.2.2, 5.4.2.5
   Glucose-1-phosphate ⇌ D-glucose-6-phosphate  (cytosol)
   Genes: gene-HLX52_08355

Genes: gene-HLX52_02580, gene-HLX52_01610, gene-HLX52_07510, gene-HLX52_10825, gene-HLX52_11470, gene-HLX52_00855, gene-HLX52_05775, gene-HLX52_10450, gene-HLX52_02785, gene-HLX52_08200, gene-HLX52_06700, gene-HLX52_08960, gene-HLX52_08045, gene-HLX52_06820, gene-HLX52_11400, gene-HLX52_07525, gene-HLX52_08355

Subsystem: Glycolysis / Gluconeogenesis